Path2Models BMID000000140844: One carbon pool by folate
Organism: Owenweeksia hongkongensis (strain DSM 17368 / JCM 12287 / NRRL B-23963)
28 reactions and 26 genes.
The model assigns no subsystems; reactions are grouped by the KEGG pathway of their KEGG reaction, so a group may be only a fragment of its pathway. Arrows are two-way because the pipeline did not curate directions.

1. 5,10-Methylenetetrahydrofolate:dUMP C-methyltransferase, EC 2.1.1.45
   (6R)-5,10-methylenetetrahydrofolate + dUMP <-> dTMP + dihydrofolate(2-)  (intracellular)
   Genes: Oweho_2964 or MetaCyc_GHWV_2963_MONOMER
   KEGG R02101

2. 5,6,7,8-tetrahydrofolate:NAD+ oxidoreductase, EC 1.5.1.3
   H(+) + NADH(2-) + dihydrofolate(2-) <-> (6S)-5,6,7,8-tetrahydrofolate + NAD(+)  (intracellular)
   Genes: Oweho_2962
   KEGG R00936

3. dihydrofolate:NAD+ oxidoreductase, EC 1.5.1.3
   H(+) + NADH(2-) + folate <-> dihydrofolate(2-) + NAD(+)  (intracellular)
   Genes: Oweho_2962
   KEGG R02235

4. 5,6,7,8-tetrahydrofolate:NADP+ oxidoreductase, EC 1.5.1.3
   H(+) + dihydrofolate(2-) + NADPH <-> NADP(+) + (6S)-5,6,7,8-tetrahydrofolate  (intracellular)
   Genes: Oweho_2962 or MetaCyc_GHWV_2569_MONOMER or MetaCyc_GHWV_2961_MONOMER
   KEGG R00939

5. dihydrofolate:NADP+ oxidoreductase, EC 1.5.1.3
   H(+) + NADPH + folate <-> dihydrofolate(2-) + NADP(+)  (intracellular)
   Genes: Oweho_2962
   KEGG R02236

6. 5-methyltetrahydrofolate:NADP+ oxidoreductase, EC 1.5.1.20, 1.7.99.5
   H(+) + (6R)-5,10-methylenetetrahydrofolate + NADPH <-> 5-methyltetrahydrofolate(2-) + NADP(+)  (intracellular)
   Genes: Oweho_3158
   KEGG R01224

7. 5-Methyltetrahydrofolate:L-homocysteine S-methyltransferase, EC 2.1.1.13, 2.1.1.14
   L-methionine zwitterion + (6S)-5,6,7,8-tetrahydrofolate <-> homocysteine zwitterion + 5-methyltetrahydrofolate(2-)  (intracellular)
   Genes: Oweho_3155 or Oweho_3157 or MetaCyc_GHWV_3154_MONOMER or MetaCyc_GHWV_3156_MONOMER
   KEGG R00946

8. 5-methyltetrahydrofolate:NAD+ oxidoreductase, EC 1.5.1.20
   H(+) + NADH(2-) + (6R)-5,10-methylenetetrahydrofolate <-> 5-methyltetrahydrofolate(2-) + NAD(+)  (intracellular)
   Genes: Oweho_3158 or MetaCyc_GHWV_3157_MONOMER
   KEGG R07168

9. 5-methyltetrahydrofolate:ferredoxin oxidoreductase, EC 1.5.7.1
   2 H(+) + 2 reduced ferredoxin + (6R)-5,10-methylenetetrahydrofolate <-> 2 oxidized ferredoxin + 5-methyltetrahydrofolate(2-)  (intracellular)
   Genes: Oweho_3158 or MetaCyc_GHWV_3157_MONOMER
   KEGG R01217

10. Trimethylsulfonium:tetrahydrofolate N-methyltransferase, EC 2.1.1.19
   H(+) + 5-methyltetrahydrofolate(2-) + dimethyl sulfide <-> trimethylsulfonium + (6S)-5,6,7,8-tetrahydrofolate  (intracellular)
   KEGG R02573

11. 10-Formyltetrahydrofolate:5'-phosphoribosylglycinamide formyltransferase, EC 2.1.2.2
   H(+) + N(2)-formyl-N(1)-(5-phospho-D-ribosyl)glycinamide(2-) + (6S)-5,6,7,8-tetrahydrofolate <-> 10-formyltetrahydrofolate(2-) + N(1)-(5-phospho-D-ribosyl)glycinamide(1-)  (intracellular)
   Genes: Oweho_0238 or Oweho_2359 or Oweho_0092 or MetaCyc_GHWV_2358_MONOMER
   KEGG R04325

12. 10-Formyltetrahydrofolate:5'-phosphoribosyl-5-amino-4-imidazolecarboxamide formyltransferase, EC 2.1.2.3
   10-formyltetrahydrofolate(2-) + 5-amino-1-(5-phospho-D-ribosyl)imidazole-4-carboxamide(2-) <-> 5-formamido-1-(5-phospho-D-ribosyl)imidazole-4-carboxamide(2-) + (6S)-5,6,7,8-tetrahydrofolate  (intracellular)
   Genes: Oweho_0092 or Oweho_0238 or Oweho_2359 or MetaCyc_GHWV_92_MONOMER
   KEGG R04560

13. 5,10-Methylenetetrahydrofolate:glycine hydroxymethyltransferase, EC 2.1.2.1
   (6R)-5,10-methylenetetrahydrofolate + H2O + glycine <-> L-serine + (6S)-5,6,7,8-tetrahydrofolate  (intracellular)
   Genes: Oweho_0923 or Oweho_1016 or MetaCyc_GHWV_923_MONOMER or MetaCyc_GHWV_1642_MONOMER
   KEGG R00945

14. S-aminomethyldihydrolipoylprotein:(6S)-tetrahydrofolate aminomethyltransferase (ammonia-forming), EC 2.1.2.10
   NH4(+) + dihydrolipoylprotein + (6R)-5,10-methylenetetrahydrofolate <-> (6S)-5,6,7,8-tetrahydrofolate + S(8)-aminomethyldihydrolipoylprotein  (intracellular)
   Genes: Oweho_1016 or Oweho_0923
   KEGG R04125

15. 5-Formiminotetrahydrofolate:L-glutamate N-formiminotransferase, EC 2.1.2.5, 4.3.1.4
   L-glutamate + 5-formimidoyltetrahydrofolate(2-) <-> N-formimidoyl-L-glutamate(1-) + (6S)-5,6,7,8-tetrahydrofolate  (intracellular)
   Genes: Oweho_0878 or Oweho_0873 or MetaCyc_GHWV_878_MONOMER
   KEGG R02287

16. R04326, EC 2.1.2.2
   H2O + N(1)-(5-phospho-D-ribosyl)glycinamide(1-) + (6R)-5,10-methenyltetrahydrofolate <-> 2 H(+) + N(2)-formyl-N(1)-(5-phospho-D-ribosyl)glycinamide(2-) + (6S)-5,6,7,8-tetrahydrofolate  (intracellular)
   Genes: Oweho_0238 or Oweho_2359
   KEGG R04326

17. 5-Formyltetrahydrofolate:L-glutamate N-formiminotransferase, EC 2.1.2.5
   H(+) + N-formyl-L-glutamate(2-) + (6S)-5,6,7,8-tetrahydrofolate <-> L-glutamate + 5-Formyltetrahydrofolate  (intracellular)
   Genes: Oweho_0878
   KEGG R03189

18. S-Aminomethyldihydrolipoylprotein:(6S)-tetrahydrofolate aminomethyltransferase (ammonia-forming), EC 2.1.2.10
   H2O + (6R)-5,10-methenyltetrahydrofolate <-> H(+) + 5-Formyltetrahydrofolate  (intracellular)
   Genes: Oweho_1016
   KEGG R02300

19. 10-Formyltetrahydrofolate:L-methionyl-tRNA N-formyltransferase, EC 2.1.2.9
   (6S)-5,6,7,8-tetrahydrofolate + N-formylmethionyl-tRNA(fMet) <-> 10-formyltetrahydrofolate(2-) + Met-tRNA(Met)  (intracellular)
   Genes: Oweho_0414
   KEGG R03940

20. 5,10-Methenyltetrahydrofolate 5-hydrolase (decyclizing), EC 3.5.4.9, 6.3.4.3
   H2O + (6R)-5,10-methenyltetrahydrofolate <-> H(+) + 10-formyltetrahydrofolate(2-)  (intracellular)
   Genes: Oweho_0915 or MetaCyc_GHWV_915_MONOMER
   KEGG R01655

21. Formate:tetrahydrofolate ligase (ADP-forming), EC 3.5.4.9, 6.3.4.3
   ATP + formate + (6S)-5,6,7,8-tetrahydrofolate <-> 10-formyltetrahydrofolate(2-) + ADP + phosphate  (intracellular)
   Genes: Oweho_0092 or Oweho_0238 or Oweho_2359 or MetaCyc_GHWV_915_MONOMER
   KEGG R00943

22. 10-Formyltetrahydrofolate amidohydrolase, EC 3.5.1.10
   H2O + 10-formyltetrahydrofolate(2-) <-> H(+) + formate + (6S)-5,6,7,8-tetrahydrofolate  (intracellular)
   KEGG R00944

23. 5,6,7,8-tetrahydrofolate:NAD+ oxidoreductase, EC 1.5.1.3
   2 H(+) + 2 NADH(2-) + folate <-> (6S)-5,6,7,8-tetrahydrofolate + 2 NAD(+)  (intracellular)
   Genes: Oweho_2962
   KEGG R00937

24. 5,10-methylenetetrahydrofolate:NAD+ oxidoreductase, EC 1.5.1.15, 1.5.1.5
   (6R)-5,10-methylenetetrahydrofolate + NAD(+) <-> NADH(2-) + (6R)-5,10-methenyltetrahydrofolate  (intracellular)
   Genes: Oweho_0915 or MetaCyc_GHWV_915_MONOMER
   KEGG R01218

25. 5-Formiminotetrahydrofolate ammonia-lyase (cyclizing), EC 4.3.1.4
   2 H(+) + 5-formimidoyltetrahydrofolate(2-) <-> NH4(+) + (6R)-5,10-methenyltetrahydrofolate  (intracellular)
   Genes: Oweho_0878
   KEGG R02302

26. 5,10-methylenetetrahydrofolate:NADP+ oxidoreductase, EC 1.5.1.5
   (6R)-5,10-methylenetetrahydrofolate + NADP(+) <-> (6R)-5,10-methenyltetrahydrofolate + NADPH  (intracellular)
   Genes: Oweho_0915 or MetaCyc_GHWV_915_MONOMER
   KEGG R01220

27. 5,6,7,8-tetrahydrofolate:NADP+ oxidoreductase, EC 1.5.1.3
   2 H(+) + 2 NADPH + folate <-> 2 NADP(+) + (6S)-5,6,7,8-tetrahydrofolate  (intracellular)
   Genes: Oweho_2962
   KEGG R00940

28. 5,10-Methylenetetrahydrofolate:D-alanine 2-hydroxymethyltransferase, EC 2.1.2.7
   D-alanine zwitterion + (6R)-5,10-methylenetetrahydrofolate + H2O <-> 2-methylserine zwitterion + (6S)-5,6,7,8-tetrahydrofolate  (intracellular)
   Genes: Oweho_0923 or Oweho_1016
   KEGG R01225